A KEGG organism pathway
Organism: Chlamydia trachomatis A/7249 (Prokaryotes > Bacteria > Chlamydiota > Chlamydia)
The steps and any description are KEGG's general ones. This genome's genes are matched to them by orthology.

[Reactions]
D-Mannose 6-phosphate <=> D-Mannose 1-phosphate (R01818, EC 5.4.2.8). Catalysed by phosphomannomutase: A7249_00311.
D-Fructose 6-phosphate => D-Fructose 1,6-bisphosphate. ATP + D-Fructose 6-phosphate <=> ADP + D-Fructose 1,6-bisphosphate (R00756, EC 2.7.1.11). Catalysed by 6-phosphofructokinase 1: A7249_00217.
D-Fructose 6-phosphate <=> D-Fructose 1,6-bisphosphate. Diphosphate + D-Fructose 6-phosphate <=> Orthophosphate + D-Fructose 1,6-bisphosphate (R00764, EC 2.7.1.90). Catalysed by diphosphate-dependent phosphofructokinase: A7249_00219.
D-Fructose 1,6-bisphosphate <=> D-Glyceraldehyde 3-phosphate. D-Fructose 1,6-bisphosphate <=> Glycerone phosphate + D-Glyceraldehyde 3-phosphate (R01068, EC 4.1.2.13). Catalysed by fructose-bisphosphate aldolase, class I: A7249_00229.
D-Glyceraldehyde 3-phosphate <=> Glycerone phosphate (R01015, EC 5.3.1.1). Catalysed by triosephosphate isomerase (TIM): A7249_00348.
D-Fructose 1-phosphate <=> Glycerone phosphate + D-Glyceraldehyde (R02568, EC 4.1.2.13). Catalysed by fructose-bisphosphate aldolase, class I: A7249_00229.

The pathway described above: Fructose and mannose metabolism - Chlamydia trachomatis A/7249
KEGG pathway ctrz00051
Class: Metabolism > Carbohydrate metabolism
